Limonene and pinene degradation in Gardnerella vaginalis
Subsystem of 2702.180 (emmamglass/Gardnerella_Pangenome), a genome-scale metabolic model of Gardnerella vaginalis. It holds 4 reactions and 1 gene.
The model file names no subsystems; reactions are grouped by the subsystem or pathway that their identifiers have in BiGG, VMH, KEGG or MetaCyc, so a group may be only a fragment of its pathway.
The model names genes by KEGG entries, such as lmoi:VV02_08280. These are probably homologs, not this organism's own genes.

1. 4-isopropenyl-7-methyloxepan-2-one lactonohydrolase, EC 3.1.1.83
   (4S,7R)-4-Isopropenyl-7-methyl-2-oxo-oxepanone + H2O → (3S)-6-Hydroxy-3-isopropenyl-heptanoate + H+  (cytosol)
   Genes: lmoi:VV02_08280

2. Monoterpene Epsilon-Lactone Hydrolase, EC 3.1.1.83
   (3S,6S)-6-Isopropenyl-3-methyl-2-oxo-oxepanone → (5S)-6-Hydroxy-5-isopropenyl-2-methylhexanoate  (cytosol)
   Genes: lmoi:VV02_08280

3. Monoterpene Epsilon-Lactone Hydrolase, EC 3.1.1.83
   (4R,7R)-4-Isopropenyl-7-methyl-2-oxo-oxepanone → (3R)-6-Hydroxy-3-isopropenyl-heptanoate  (cytosol)
   Genes: lmoi:VV02_08280

4. Isopropenylmethyloxepan-2-One Lactonohydrolase, EC 3.1.1.83
   (3S,6R)-6-Isopropenyl-3-methyl-2-oxo-oxepanone → (5R)-6-Hydroxy-5-isopropenyl-2-methylhexanoate  (cytosol)
   Genes: lmoi:VV02_08280